One subsystem of Generated by homology with MetaCyc database (JunGeng/Microbiota-D3), a genome-scale metabolic model of Acidaminococcus intestini: 3 reactions and 4 genes.

1. histidase, EC 4.3.1.3
   L-histidine → ammonium + urocanate  (system)
   Genes: NQ562_RS00925 or hutH

2. urocanase, EC 4.2.1.49
   urocanate + H2O → 4-imidazolone-5-propanoate  (system)
   Genes: NQ562_RS00940

3. imidazolone-5-propionate hydrolase;imidazole propionase;imidazolonepropionase, EC 3.5.2.7
   4-imidazolone-5-propanoate + H2O → N-formimino-L-glutamate  (system)
   Genes: hutI
   Evidence: PMID 16990261

Subsystem: L-histidine degradation VI